A KEGG organism pathway
Organism: Sphingopyxis sp. OPL5 (Prokaryotes > Bacteria > Alphaproteobacteria > Sphingopyxis)
Projected from a reference pathway through KEGG orthologs, so not all of it need apply to this organism.
Only part of this genome's gene assignments is listed here.

[Reactions]
  2-Polyprenyl-6-hydroxyphenol => 2-Polyprenyl-6-methoxyphenol. 2-Polyprenyl-6-hydroxyphenol + S-Adenosyl-L-methionine <=> 2-Polyprenyl-6-methoxyphenol + S-Adenosyl-L-homocysteine (R08769, EC 2.1.1.222). Catalysed by 2-polyprenyl-6-hydroxyphenyl methylase / 3-demethylubiquinone-9 3-methyltransferase: ubiG (EEB18_016560).
  3-Demethylubiquinol => Ubiquinol. S-Adenosyl-L-methionine + 3-Demethylubiquinol <=> S-Adenosyl-L-homocysteine + Ubiquinol (R12657, EC 2.1.1.64). Catalysed by 2-polyprenyl-6-hydroxyphenyl methylase / 3-demethylubiquinone-9 3-methyltransferase: ubiG.

This pathway is Ubiquinone and other terpenoid-quinone biosynthesis - Sphingopyxis sp. OPL5.
KEGG pathway spog00130
Class: Metabolism > Metabolism of cofactors and vitamins
